oxylipin metabolism in an organism or community that the file does not name
Subsystem of Model Exported from COBRA Toolbox (emilpaulitz/PCM), a genome-scale metabolic model of an organism or community that the file does not name. It holds 8 reactions and 8 genes.

- O2, oxygen [chloroplast] + [FA0101] FA 18:3(9Z,12Z,15Z) [chloroplastMembrane] + 0.381198 prot_G00239 [chloroplast] => [FA0200] FA 18:3;O2 [(9Z,11E,15Z)-(13S)-Hydroperoxyoctadeca-9,11,15-trienoate] [chloroplastMembrane]. 13-lipoperoxidase (EC 1.13.11.12), encoded by ATBay_0_1G60530.
- [FA0200] FA 18:3;O2 [(9Z,11E,15Z)-(13S)-Hydroperoxyoctadeca-9,11,15-trienoate] [chloroplastMembrane] + 0.0118409 prot_G00079 [chloroplast] => [FA0200] FA 18:4;O [(9Z)-(13S)-12,13-Epoxyoctadeca-9,11,15-trienoate] [chloroplastMembrane] + H2O, water [chloroplast]. Allene oxide synthase (EC 4.2.1.92), encoded by ATBay_0_1G22280.
- [FA0200] FA 18:4;O [(9Z)-(13S)-12,13-Epoxyoctadeca-9,11,15-trienoate] [chloroplastMembrane] + 0.0860815 prot_G00801 [chloroplast] => [FA0201] FA 18:4;O [(15Z)-12-Oxophyto-10,15-dienoate] [chloroplastMembrane]. Allene oxide cyclase (EC 5.3.99.6), encoded by ATBay_0_3G34810.
- [FA0200] FA 18:4;O [(9Z)-(13S)-12,13-Epoxyoctadeca-9,11,15-trienoate] [chloroplastMembrane] + 0.0854074 prot_G00665 [chloroplast] => [FA0201] FA 18:4;O [(15Z)-12-Oxophyto-10,15-dienoate] [chloroplastMembrane]. Allene oxide cyclase (EC 5.3.99.6), encoded by ATBay_0_3G34820.
- [FA0200] FA 18:4;O [(9Z)-(13S)-12,13-Epoxyoctadeca-9,11,15-trienoate] [chloroplastMembrane] + 0.0878963 prot_G00891 [chloroplast] => [FA0201] FA 18:4;O [(15Z)-12-Oxophyto-10,15-dienoate] [chloroplastMembrane]. Allene oxide cyclase (EC 5.3.99.6), encoded by ATBay_0_3G34830.
- [FA0200] FA 18:3;O2 [(9Z,11E,15Z)-(13S)-Hydroperoxyoctadeca-9,11,15-trienoate] [chloroplastMembrane] + 0.0252335 prot_G01510 [chloroplast] => [FA0200] FA 18:4;O [(9Z)-(13S)-12,13-Epoxyoctadeca-9,11,15-trienoate] [chloroplastMembrane] + H2O, water [chloroplast]. Allene oxide synthase (EC 4.2.1.92), encoded by ATBay_0_5G41750.
- O2, oxygen [chloroplast] + [FA0101] FA 18:3(9Z,12Z,15Z) [chloroplastMembrane] + 0.382283 prot_G00259 [chloroplast] => [FA0200] FA 18:3;O2 [(9Z,11E,15Z)-(13S)-Hydroperoxyoctadeca-9,11,15-trienoate] [chloroplastMembrane]. 13-lipoperoxidase (EC 1.13.11.12), encoded by ATBay_0_1G65260.
- O2, oxygen [chloroplast] + [FA0101] FA 18:3(9Z,12Z,15Z) [chloroplastMembrane] + 0.372209 prot_G00821 [chloroplast] => [FA0200] FA 18:3;O2 [(9Z,11E,15Z)-(13S)-Hydroperoxyoctadeca-9,11,15-trienoate] [chloroplastMembrane]. 13-lipoperoxidase (EC 1.13.11.12), encoded by ATBay_0_3G41460.

Genes: ATBay_0_1G22280, ATBay_0_5G41750, ATBay_0_3G34810, ATBay_0_3G34820, ATBay_0_3G34830, ATBay_0_1G60530, ATBay_0_1G65260, ATBay_0_3G41460